Aminoacyl-tRNA biosynthesis in Pasteurella multocida
Subsystem of 747.973 (emmamglass/Bacterial_Pathogens_GENRE_Database), a genome-scale metabolic model of Pasteurella multocida. It holds 19 reactions and 30 genes.
The model file names no subsystems; reactions are grouped by the subsystem or pathway that their identifiers have in BiGG, VMH, KEGG or MetaCyc, so a group may be only a fragment of its pathway.
Identifiers like gpi:GPICK_08830 are KEGG genes, often of other species, which seem to stand in for this genome's matching genes.

1. L-Proline:tRNA(Pro) ligase (AMP-forming), EC 6.1.1.15
   tRNA(Pro) + ATP + L-Proline ⇌ L-Prolyl-tRNA(Pro) + PPi + AMP + 2 H+  (cytosol)
   Genes: gpi:GPICK_08830 or arh:AHiyo8_14170 or pdag:4362423_01919

2. Arginyl-tRNA synthetase, EC 6.1.1.19
   L-Arginine + tRNA(Arg) + ATP ⇌ L-Arginyl-tRNA + PPi + AMP + H+  (cytosol)
   Genes: pdag:4362423_00923

3. Histidyl-tRNA synthetase, EC 6.1.1.21
   L-Histidine + tRNA(His) + ATP ⇌ L-Histidyl-tRNA(His) + PPi + AMP + H+  (cytosol)
   Genes: pdag:4362423_01377

4. Asparaginyl-Trna Synthetase, Miotchondrial, EC 6.1.1.22
   L-Asparagine + tRNA(Asn) + ATP ⇌ Asn-tRNA(Asn) + PPi + AMP + H+  (cytosol)
   Genes: pdag:4362423_00780

5. L-Leucine:tRNA(Leu) ligase (AMP-forming), EC 6.1.1.4
   L-Leucine + tRNA(Leu) + ATP ⇌ L-Leucyl-tRNA + PPi + AMP + H+  (cytosol)
   Genes: pdag:4362423_02093

6. Isoleucyl-tRNA synthetase, EC 6.1.1.5
   L-Isoleucine + tRNA(Ile) + ATP ⇌ L-Isoleucyl-tRNA(Ile) + PPi + AMP + H+  (cytosol)
   Genes: pdag:4362423_01441 or gxl:H845_2502

7. L-Valine:tRNAVal ligase (AMP-forming), EC 6.1.1.9
   L-Valine + tRNA(Val) + ATP ⇌ L-Valyl-tRNA(Val) + PPi + AMP + H+  (cytosol)
   Genes: pdag:4362423_01100

8. L-Phenylalanine:tRNA(Ala) ligase (AMP-forming), EC 6.1.1.20
   L-Phenylalanine + tRNA(Phe) + ATP ⇌ L-Phenylalanyl-tRNA(Phe) + PPi + AMP + H+  (cytosol)
   Genes: pdag:4362423_00769 or pdag:4362423_00767

9. L-Glutamine:tRNA(Gln) ligase (AMP-forming), EC 6.1.1.18
   tRNA(Gln) + ATP + L-Glutamine ⇌ Gln-tRNA(Gln) + PPi + AMP + H+  (cytosol)
   Genes: pdag:4362423_00842

10. L-Lysine:tRNALys ligase (AMP-forming), EC 6.1.1.6
   L-Lysine + tRNA(Lys) + ATP ⇌ L-Lysyl-tRNA + PPi + AMP  (cytosol)
   Genes: aol:S58_07050 or pdag:4362423_01161 or ahk:NCTC10172_01115 or miq:B5D77_20485 or msz:MSSIH_0640

11. Glycine:tRNA(Gly) ligase (AMP-forming), EC 6.1.1.14
   tRNA(Gly) + ATP + Glycine ⇌ Glycyl-tRNA(Gly) + PPi + AMP + H+  (cytosol)
   Genes: pdag:4362423_01243 or pdag:4362423_01247

12. L-Cysteine:tRNA(Cys) ligase (AMP-forming), EC 6.1.1.16
   tRNA(Cys) + ATP + L-Cysteine ⇌ L-Cysteinyl-tRNA(Cys) + PPi + AMP + H+  (cytosol)
   Genes: gdi:GDI2199 or pdag:4362423_01302

13. L-Methionine:tRNAMet ligase (AMP-forming), EC 6.1.1.10
   tRNA(Met) + ATP + L-Methionine ⇌ PPi + AMP + H+ + L-Methionyl-tRNA  (cytosol)
   Genes: pdag:4362423_00285

14. L-Tyrosine:tRNA(Tyr) ligase (AMP-forming), EC 6.1.1.1
   tRNA(Tyr) + ATP + L-Tyrosine ⇌ L-Tyrosyl-tRNA(Tyr) + PPi + AMP + H+  (cytosol)
   Genes: pdag:4362423_00977 or mbc:MYB_02065

15. L-Serine:tRNA(Ser) ligase (AMP-forming), EC 6.1.1.11
   tRNA(Ser) + ATP + L-Serine ⇌ L-Seryl-tRNA(Ser) + PPi + AMP + 2 H+  (cytosol)
   Genes: pdag:4362423_00941

16. Aspartyl-tRNA synthetase, EC 6.1.1.12, 6.1.1.23
   tRNA(Asp) + ATP + L-Aspartate ⇌ L-Aspartyl-tRNA(Asp) + PPi + AMP + H+  (cytosol)
   Genes: pdag:4362423_00131

17. Alanine---Trna Ligase, EC 6.1.1.7
   tRNA(Ala) + ATP + L-Alanine ⇌ L-Alanyl-tRNA + PPi + AMP + H+  (cytosol)
   Genes: pdag:4362423_01601

18. L-Threonine:tRNA(Thr) ligase (AMP-forming), EC 6.1.1.3
   tRNA(Thr) + ATP + L-Threonine ⇌ L-Threonyl-tRNA(Thr) + PPi + AMP + 2 H+  (cytosol)
   Genes: pdag:4362423_00795

19. L-Tryptophan -tRNA(Trp) ligase (AMP-forming), EC 6.1.1.2
   tRNA(Trp) + ATP + L-Tryptophan ⇌ L-Tryptophanyl-tRNA(Trp) + PPi + AMP + H+  (cytosol)
   Genes: pdag:4362423_01671